Prevotella_melaninogenica_ATCC_25845_SEED_model (Waschina/gapseqEval): Pyrimidine metabolism
Organism: Prevotella melaninogenica ATCC 25845
41 reactions and 33 genes.
The model file names no subsystems; reactions are grouped by the subsystem or pathway that their identifiers have in BiGG, VMH, KEGG or MetaCyc, so a group may be only a fragment of its pathway.

- ATP + CMP + H+ <=> ADP + CDP in the cytosol_0. ATP:CMP phosphotransferase (EC 2.7.4.14, 2.7.4.25), encoded by fig|553174.6.peg.1834 or fig|553174.6.peg.2145.
- CDP + trdrd => H2O + dCDP + trdox in the cytosol_0. 2'-Deoxycytidine diphosphate:oxidized-thioredoxin 2'-oxidoreductase (EC 1.17.4.1), encoded by fig|553174.6.peg.10 or fig|553174.6.peg.9.
- ATP + H+ + dCMP <=> ADP + dCDP in the cytosol_0. ATP dCMP phosphotransferase (EC 2.7.4.14, 2.7.4.25), encoded by fig|553174.6.peg.2145 or fig|553174.6.peg.1834.
- NADPH + H+ + trdox <=> NADP + trdrd in the cytosol_0. NADPH oxidized thioredoxin oxidoreductase (EC 1.6.4.5, 1.8.1.9), encoded by fig|553174.6.peg.1611.
- CTP + trdrd => H2O + dCTP + trdox in the cytosol_0. 2 Deoxyuridine 5 triphosphate oxydized thioredoxin 2 oxidoreductase (EC 1.17.4.2), encoded by fig|553174.6.peg.620.
- 2 H2O + dCTP <=> PPi + NH3 + H+ + dUMP in the cytosol_0. dCTP aminohydrolase (dUMP-forming) (EC 3.5.4.30), encoded by fig|553174.6.peg.1341.
- ATP + Deoxyuridine <=> ADP + H+ + dUMP in the cytosol_0. ATP:deoxyuridine 5'-phosphotransferase (EC 2.7.1.21), encoded by fig|553174.6.peg.426.
- ATP + H+ + dUMP <=> ADP + dUDP in the cytosol_0. ATP dUMP phosphotransferase (EC 2.7.4.4, 2.7.4.9), encoded by fig|553174.6.peg.435 or fig|553174.6.peg.249.
- H2O + dUMP => Phosphate + Deoxyuridine in the cytosol_0. 2 Deoxyuridine 5 monophosphate phosphohydrolase (EC 3.1.3.5), encoded by fig|553174.6.peg.395 or fig|553174.6.peg.394 or fig|553174.6.peg.582.
- Phosphate + Deoxyuridine <=> Uracil + deoxyribose-1-phosphate in the cytosol_0. deoxyuridine:orthophosphate 2-deoxy-D-ribosyltransferase (EC 2.4.2.1, 2.4.2.23, 2.4.2.3), encoded by fig|553174.6.peg.1630 or fig|553174.6.peg.827.
- Uracil + PRPP => PPi + H+ + UMP in the cytosol_0. UMP diphosphate phospho alpha D ribosyltransferase (EC 2.4.2.9), encoded by fig|553174.6.peg.1353 and unknown gene.
- H2O + UMP => Phosphate + Uridine in the cytosol_0. Uridine 5'-monophosphate phosphohydrolase (EC 3.1.3.5), encoded by fig|553174.6.peg.582 or fig|553174.6.peg.394 or fig|553174.6.peg.395.
- GTP + Uridine <=> GDP + H+ + UMP in the cytosol_0. GTP:uridine 5'-phosphotransferase (EC 2.7.1.48), encoded by fig|553174.6.peg.2107.
- ATP + H+ + UMP <=> ADP + UDP in the cytosol_0. ATP UMP phosphotransferase (EC 2.7.4.14, 2.7.4.22, 2.7.4.4), encoded by fig|553174.6.peg.435 or fig|553174.6.peg.382 or fig|553174.6.peg.249.
- ATP + Uridine <=> ADP + H+ + UMP in the cytosol_0. ATP:uridine 5'-phosphotransferase (EC 2.7.1.48), encoded by fig|553174.6.peg.2107.
- ITP + Uridine <=> H+ + IDP + UMP in the cytosol_0. ITP:uridine 5'-phosphotransferase (EC 2.7.1.48), encoded by fig|553174.6.peg.2107.
- ITP + Cytidine <=> CMP + H+ + IDP in the cytosol_0. ITP:cytidine 5'-phosphotransferase (EC 2.7.1.48), encoded by fig|553174.6.peg.1834 or fig|553174.6.peg.2145.
- 5-10-Methylenetetrahydrofolate + dUMP => dTMP + Dihydrofolate in the cytosol_0. 5,10-Methylenetetrahydrofolate:dUMP C-methyltransferase (EC 2.1.1.45), encoded by fig|553174.6.peg.1788.
- H2O + dTMP => Phosphate + Thymidine in the cytosol_0. Thymidylate 5'-phosphohydrolase (EC 3.1.3.35, 3.1.3.5), encoded by fig|553174.6.peg.395 or fig|553174.6.peg.394 or fig|553174.6.peg.582.
- ATP + Thymidine <=> ADP + H+ + dTMP in the cytosol_0. ATP:thymidine 5'-phosphotransferase (EC 2.7.1.21), encoded by fig|553174.6.peg.426.
- dTMP + H+ + ATP => dTDP + ADP in the cytosol_0. ATP:dTMP phosphotransferase (EC 2.7.4.12, 2.7.4.13, 2.7.4.9), encoded by unknown gene.
- UTP + trdrd => H2O + dUTP + trdox in the cytosol_0. 2 Deoxyuridine 5 triphosphate oxydized thioredoxin 2 oxidoreductase (EC 1.17.4.2), encoded by fig|553174.6.peg.620.
- H2O + dUTP => PPi + 2 H+ + dUMP in the cytosol_0. dUTP nucleotidohydrolase (EC 3.6.1.19, 3.6.1.23), encoded by fig|553174.6.peg.1235 or fig|553174.6.peg.485.
- UDP + trdrd => H2O + dUDP + trdox in the cytosol_0. 2 Deoxyuridine 5 diphosphate oxidized thioredoxin 2 oxidoreductase (EC 1.17.4.1), encoded by fig|553174.6.peg.10 or fig|553174.6.peg.9.
- H2O + dCMP => Phosphate + Deoxycytidine in the cytosol_0. 2'-Deoxycytidine 5'-monophosphate phosphohydrolase (EC 3.1.3.-, 3.1.3.5), encoded by fig|553174.6.peg.395 or fig|553174.6.peg.582 or fig|553174.6.peg.394.
- H2O + H+ + Deoxycytidine => NH3 + Deoxyuridine in the cytosol_0. Deoxycytidine aminohydrolase (EC 3.5.4.14, 3.5.4.5), encoded by fig|553174.6.peg.1341 or fig|553174.6.peg.953.
- H2O + H+ + dCMP => NH3 + dUMP in the cytosol_0. dCMP aminohydrolase (EC 3.5.4.12), encoded by fig|553174.6.peg.630.
- PRPP + Orotate => PPi + H+ + Orotidylic acid in the cytosol_0. Orotidine 5 phosphate diphosphate phospho alpha D ribosyl transferase (EC 2.4.2.10), encoded by fig|553174.6.peg.1270 or fig|553174.6.peg.863.
- H+ + Orotidylic acid => CO2 + UMP in the cytosol_0. orotidine 5 phosphate carboxy lyase UMP forming (EC 4.1.1.23), encoded by fig|553174.6.peg.1713.
- H2O + S-Dihydroorotate <=> H+ + N-Carbamoyl-L-aspartate in the cytosol_0. (S)-Dihydroorotate amidohydrolase (EC 3.5.2.3), encoded by fig|553174.6.peg.987 or fig|553174.6.peg.1706.
- H2O + 2',3'-Cyclic CMP => H+ + 3'-CMP in the cytosol_0. 2',3'-Cyclic CMP 3'-nucleotidohydrolase (EC 3.1.4.16), encoded by fig|553174.6.peg.582.
- H2O + CMP => Phosphate + Cytidine in the cytosol_0. Cytidine-5'-monophosphate phosphohydrolase (EC 3.1.3.5, 3.1.3.91), encoded by fig|553174.6.peg.394 or fig|553174.6.peg.582 or fig|553174.6.peg.395.
- GTP + Cytidine <=> GDP + CMP + H+ in the cytosol_0. GTP:cytidine 5'-phosphotransferase (EC 2.7.1.-, 2.7.1.48), encoded by fig|553174.6.peg.2107.
- ATP + Cytidine <=> ADP + CMP + H+ in the cytosol_0. ATP:cytidine 5'-phosphotransferase (EC 2.7.1.-, 2.7.1.213, 2.7.1.48), encoded by fig|553174.6.peg.2107.
- UTP + Cytidine <=> UDP + CMP + H+ in the cytosol_0. UTP:cytidine 5'-phosphotransferase (EC 2.7.1.48), encoded by fig|553174.6.peg.2107.
- H2O + H+ + Cytidine => NH3 + Uridine in the cytosol_0. Cytidine aminohydrolase (EC 3.5.4.5), encoded by fig|553174.6.peg.1341 or fig|553174.6.peg.953.
- H2O + 2',3'-Cyclic UMP => H+ + 3'-UMP in the cytosol_0. 2',3'-Cyclic UMP 3'-nucleotidohydrolase (EC 3.1.4.16), encoded by fig|553174.6.peg.582.
- H2O + ATP + L-Glutamine + UTP => ADP + Phosphate + L-Glutamate + CTP + 2 H+ in the cytosol_0. UTP L glutamine amido ligase ADP forming (EC 6.3.4.2), encoded by fig|553174.6.peg.1976.
- ATP + NH3 + UTP <=> ADP + Phosphate + CTP + 2 H+ in the cytosol_0. UTP:ammonia ligase(ADP-forming) (EC 6.3.4.2), encoded by fig|553174.6.peg.1976.
- H2O + 2 ATP + L-Glutamine + H2CO3 => 2 ADP + Phosphate + L-Glutamate + 2 H+ + Carbamoylphosphate in the cytosol_0. hydrogen carbonate L glutamine amido ligase ADP forming carbamate phosphorylating (EC 6.3.5.5), encoded by fig|553174.6.peg.862 and fig|553174.6.peg.861.
- L-Aspartate + Carbamoylphosphate => Phosphate + H+ + N-Carbamoyl-L-aspartate in the cytosol_0. Carbamoyl-phosphate:L-aspartate carbamoyltransferase (EC 2.1.3.2), encoded by fig|553174.6.peg.1829 or fig|553174.6.peg.1832.